One subsystem of NCI_H522_Zielinski_2017_core (PhysiCelldFBA/dfba_sbml_models), a genome-scale metabolic model of Homo sapiens: 12 reactions.
The model file names no subsystems; reactions are grouped by the subsystem or pathway that their identifiers have in BiGG, VMH, KEGG or MetaCyc, so a group may be only a fragment of its pathway.

- ADP [cytosol] ⇌ ADP [peroxisome]. ADP transporter, peroxisomal, no gene assigned.
- ATP [cytosol] ⇌ ATP [peroxisome]. ATP transporter, peroxisomal, no gene assigned.
- CO2 [cytosol] ⇌ CO2 [peroxisome]. CO2 peroxisomal transport, no gene assigned.
- CoA [cytosol] ⇌ CoA [peroxisome]. coenzyme A transport, peroxisomal, no gene assigned.
- Farnesyl diphosphate [peroxisome] ⇌ Farnesyl diphosphate [endoplasmic reticulum]. lipid, flip-flop intracellular transport, no gene assigned.
- H2O [cytosol] ⇌ H2O [peroxisome]. H2O transport, peroxisomal, no gene assigned.
- Hydroxymethylglutaryl-CoA [cytosol] ⇌ Hydroxymethylglutaryl-CoA [peroxisome]. Hydroxymethylglutaryl-CoA reversible peroxisomal transport, no gene assigned.
- H+ [cytosol] ⇌ H+ [peroxisome]. H transporter, peroxisome, no gene assigned.
- NADPH [cytosol] → NADPH [peroxisome]. NADPH transporter, peroxisome, no gene assigned.
- NADP+ [peroxisome] → NADP+ [cytosol]. NADP transporter, peroxisome, no gene assigned.
- O2 [cytosol] ⇌ O2 [peroxisome]. O2  transport, peroxisomal, no gene assigned.
- Diphosphate [cytosol] ⇌ Diphosphate [peroxisome]. Diphosphate transporter, peroxisome, no gene assigned.

Subsystem: Transport, Peroxisomal